KBase model GCF_000330885.1: genome-scale metabolic model of Rhizobium tropici CIAT 899

The model has 1376 reactions, 1207 metabolites and 1314 genes. Metabolites by compartment: cytosol 1106, extracellular space 101.
The model file names no subsystems; reactions are grouped by the subsystem or pathway that their identifiers have in BiGG, VMH, KEGG or MetaCyc, so a group may be only a fragment of its pathway.

Subsystems (reactions, genes):
- Reactions with no subsystem: 232, 260
- Glycerophospholipid metabolism: 111, 22
- Exchange and demand reactions: 104, 0
- Purine metabolism: 65, 82
- Transport: 62, 104
- Pyrimidine metabolism: 48, 44
- Porphyrin and chlorophyll metabolism: 37, 29
- Fatty acid biosynthesis: 37, 44
- Transport, Inner Membrane: 31, 170
- Glycine, serine and threonine metabolism: 29, 51
- Valine, leucine and isoleucine degradation: 25, 27
- Arginine and proline metabolism: 23, 40
- Glycolysis / Gluconeogenesis: 21, 44
- Pentose phosphate pathway: 20, 28
- Phenylalanine, tyrosine and tryptophan biosynthesis: 19, 21
- Cysteine and methionine metabolism: 18, 22
- Lipopolysaccharide biosynthesis: 18, 9
- Glyoxylate and dicarboxylate metabolism: 18, 35
- Fatty acid elongation: 17, 14
- Alanine, aspartate and glutamate metabolism: 17, 41
- Histidine metabolism: 16, 33
- Ubiquinone and other terpenoid-quinone biosynthesis: 15, 24
- Oxidative Phosphorylation: 14, 25
- Nicotinate and nicotinamide metabolism: 14, 15
- Folate biosynthesis: 13, 12
- Inorganic Ion Transport and Metabolism: 13, 28
- Pentose and glucuronate interconversions: 12, 18
- Terpenoid backbone biosynthesis: 12, 7
- Amino sugar and nucleotide sugar metabolism: 12, 24
- Vitamin B6 metabolism: 11, 10
- Citrate cycle (TCA cycle): 11, 13
- Pantothenate and CoA biosynthesis: 11, 11
- Lysine biosynthesis: 10, 10
- Lipopolysaccharide Biosynthesis / Recycling: 10, 0
- Riboflavin metabolism: 9, 7
- Tyrosine metabolism: 9, 11
- Pyruvate metabolism: 9, 19
- Galactose metabolism: 9, 16
- Fructose and mannose metabolism: 8, 10
- Thiamine metabolism: 8, 9
- One carbon pool by folate: 8, 13
- Valine, leucine and isoleucine biosynthesis: 8, 8
- Peptidoglycan biosynthesis: 7, 6
- Streptomycin biosynthesis: 7, 10
- Glutathione metabolism: 6, 15
- Benzoate degradation: 6, 13
- Starch and sucrose metabolism: 6, 7
- Propanoate metabolism: 6, 5
- Phenylalanine metabolism: 6, 12
- beta-Alanine metabolism: 5, 20
- Alternate Carbon Metabolism: 5, 7
- Tryptophan metabolism: 5, 5
- Inositol phosphate metabolism: 5, 5
- Fatty Acid Degradation: 5, 15
- Nitrogen metabolism: 4, 9
- Cofactor and Prosthetic Group Biosynthesis: 4, 7
- Sulfur metabolism: 4, 6
- Ascorbate and aldarate metabolism: 4, 3
- Glycerolipid metabolism: 4, 25
- Carotenoid biosynthesis: 3, 1
- Carbon fixation in photosynthetic organisms: 3, 5
- D-Alanine metabolism: 3, 3
- L-idonate degradation: 3, 2
- Lysine degradation: 3, 4
- D-Glutamine and D-glutamate metabolism: 3, 3
- Naphthalene degradation: 3, 4
- Butanoate metabolism: 3, 7
- Synthesis and degradation of ketone bodies: 3, 8
- Cysteine Metabolism: 2, 4
- glycerol-3-phosphate to cytochrome bo oxidase electron transfer: 2, 1
- Transport, Vacuolar: 2, 4
- Transport, extracellular: 2, 2
- superpathway of chorismate metabolism: 2, 2
- Citric Acid Cycle: 2, 4
- adenosylcobalamin biosynthesis II (aerobic): 2, 2
- aerobic respiration I (cytochrome c): 2, 6
- long-chain fatty acid activation: 2, 3
- Lipid A-core biosynthesis (E. coli K-12): 2, 0
- Biosynthesis of siderophore group nonribosomal peptides: 1, 4
- superpathway of (Kdo)2-lipid A biosynthesis: 1, 1
- (aminomethyl)phosphonate degradation: 1, 1
- Methionine Metabolism: 1, 1
- Taurine and hypotaurine metabolism: 1, 1
- Polycyclic aromatic hydrocarbon degradation: 1, 4
- Purine and Pyrimidine Biosynthesis: 1, 1
- poly(ribitol phosphate) wall teichoic acid biosynthesis I (B. subtilis): 1, 2
- Cyanoamino acid metabolism: 1, 5
- Vitamin B12 metabolism: 1, 1
- Butirosin and neomycin biosynthesis: 1, 4
- superpathway of phospholipid biosynthesis I (bacteria): 1, 2
- Peptidoglycan Metabolism: 1, 2
- superoxide radicals degradation: 1, 2
- choline-O-sulfate degradation: 1, 1
- Methane metabolism: 1, 1
- Dioxin degradation: 1, 4
- Oxidoreduction of electron transfer metabolites: 1, 15
- rubber biosynthesis: 1, 1
- Alanine and Aspartate Metabolism: 1, 4
- heterolactic fermentation: 1, 2
- ATP biosynthesis: 1, 6
- Biotin metabolism: 1, 3
- L-methionine salvage from L-homocysteine: 1, 1
- Methionine and cysteine metabolism: 1, 3
- L-valine degradation I: 1, 1
- Valine, leucine, and isoleucine metabolism: 1, 6
- Carbon fixation pathways in prokaryotes: 1, 4
- superpathway of cytosolic glycolysis (plants), pyruvate dehydrogenase and TCA cycle: 1, 3
- Carbohydrates and related molecules: 1, 1
- trehalose biosynthesis I: 1, 1
- Inositol Metabolism: 1, 1
- Nucleotide Metabolism: 1, 1
- arsenic detoxification (mammals): 1, 1
- Aminobenzoate degradation: 1, 2
- superpathway of histidine, purine, and pyrimidine biosynthesis: 1, 1
- Transport, Outer Membrane Porin: 1, 2
- Respiration: 1, 1
- Alternate Carbon: 1, 1
- pentose phosphate pathway (oxidative branch) I: 1, 2
- Fatty acid activation: 1, 3
- Lipids: 1, 0
- Fatty acid synthesis: 1, 0
- L-lysine biosynthesis I: 1, 0
- Teichoic acid biosynthesis: 1, 0
- Threonine and Lysine Metabolism: 1, 0

Biomass reaction GramNegativeBiomass auto biomass: 35.5403 H2O + 40.1102 ATP + 0.00309647 NAD + 0.00309647 NADP + 0.00309647 CoA + 0.00309647 FAD + 0.00309647 Pyridoxal phosphate + 0.00309647 S-Adenosyl-L-methionine + 0.219088 L-Glutamate + 0.00309647 Heme + 0.00309647 Mn2+ + 0.50987 Glycine + 0.00309647 Zn2+ + 0.427934 L-Alanine + 0.135407 GTP + 0.285438 L-Lysine + 0.200831 L-Aspartate + 0.00309647 GSH + 0.00309647 Sulfate + 0.246697 L-Arginine + 0.0841036 CTP + 0.219088 L-Glutamine + 0.179456 L-Serine + 0.00309647 TPP + 0.00309647 Cu2+ + 0.127801 L-Methionine + 0.0908319 UTP + 0.00309647 Ca2+ + 0.0472019 L-Tryptophan + 0.154519 L-Phenylalanine + 0.120677 L-Tyrosine + 0.0761465 L-Cysteine + 0.00309647 Tetrahydrofolate + 0.00309647 Cl- + 0.375389 L-Leucine + 0.0129755 dATP + 0.00309647 Putrescine + 0.0792636 L-Histidine + 0.184355 L-Proline + 0.200831 L-Asparagine + 0.00309647 Co2+ + 0.352233 L-Valine + 0.211073 L-Threonine + 0.00309647 Calomide + 0.00309647 10-Formyltetrahydrofolate + 0.00309647 K+ + 0.00309647 Riboflavin + 0.0190627 dGTP + 0.00309647 Mg + 0.00309647 Spermidine + 0.241799 L-Isoleucine + 0.00309647 5-Methyltetrahydrofolate + 0.0190627 dCTP + 0.0129755 TTP + 0.00309647 Siroheme + 0.0250106 Bactoprenyl diphosphate + 0.00309647 Fe2+ + 0.00309647 fe3 + 0.00309647 ACP + 0.00309647 2-Demethylmenaquinone 8 + 0.0250106 core oligosaccharide lipid A + 0.00309647 Menaquinone 8 + 0.010648 phosphatidylethanolamine dioctadecanoyl + 0.010648 Phosphatidylglycerol dioctadecanoyl + 0.00309647 Ubiquinone-8 + 0.0250106 Peptidoglycan polymer (n subunits) + 0.010648 Diisoheptadecanoylphosphatidylethanolamine + 0.010648 Dianteisoheptadecanoylphosphatidylethanolamine + 0.010648 Diisoheptadecanoylphosphatidylglycerol + 0.010648 Dianteisoheptadecanoylphosphatidylglycerol + 0.010648 Stearoylcardiolipin (B. subtilis) + 0.010648 Isoheptadecanoylcardiolipin (B. subtilis) + 0.010648 Anteisoheptadecanoylcardiolipin (B. subtilis) + Protein biosynthesis + DNA replication + RNA transcription => 40 ADP + 39.9969 Phosphate + 0.484594 PPi + 40 H+ + 0.00309647 Dimethylbenzimidazole + 0.00309647 Cobinamide + Biomass + 0.00309647 apo-ACP + 0.0250106 Peptidoglycan polymer (n-1 subunits)